One subsystem of AGORA2 Enterococcus faecium EnGen0323, a genome-scale metabolic model of Enterococcus faecium EnGen0323, version 2.01: 6 reactions and 12 genes.

1. S-Alkyl-L-cysteine S-oxide alkyl-sulfenate-lyase
   S-Alkyl-L-cysteine S-oxide <-> 2-aminoacrylic acid + Alkyl sulfenate  (cytosol)
   Genes: UKO_RS15350

2. thiol-containing-reductant:hydroperoxide oxidoreductase
   2 Aryl thiol + Hydroperoxide <-> H2O + alcohol + Oxidized thiol-containing reductant (R-S-S-R)  (cytosol)
   Genes: ahpC [WP_002288178.1]

3. 2-mercaptoethanesulfonate,acetoacetate:NADP+ oxidoreductase
   Acetoacetate + Coenzyme M + NADP+ <-> CO2 + NADPH + 2-(2-Oxopropylthio)ethanesulfonate  (cytosol)
   Genes: WP_002291688.1

4. S-Methyl-3-phospho-1-thio-D-glycerate phosphohydrolase
   H2O + S-Methyl-3-phospho-1-thio-D-glycerate <-> H+ + S-Methyl-1-thio-D-glycerate + phosphate  (cytosol)
   Genes: E6A31_RS07365 [WP_002295196.1]

5. Thioredoxin reductase (EC 1.8.1.9)
   H+ + NADPH + Oxidized thioredoxin <-> NADP+ + Reduced thioredoxin  (cytosol)
   Genes: UKO_RS07925 or UKO_RS15340

6. Thiosulfate thiol sulfurtransferase
   2 Reduced glutathione + thiosulfate(2-) <-> Oxidized glutathione + Hydrogen sulfide + Sulfite  (cytosol)
   Genes: UKO_RS07145 or WP_002348630.1 or E6A31_RS02360 [WP_002286736.1] or UKO_RS09075 or E6A31_RS02475 [WP_002287683.1] or E6A31_RS02355 [WP_002295158.1]

Subsystem: Sulfur metabolism